Vitamin B6 metabolism in Gardnerella vaginalis
Subsystem of 2702.522 (emmamglass/bacterialvaginosis_interactions), a genome-scale metabolic model of Gardnerella vaginalis. It holds 4 reactions and 2 genes.
The model file names no subsystems; reactions are grouped by the subsystem or pathway that their identifiers have in BiGG, VMH, KEGG or MetaCyc, so a group may be only a fragment of its pathway.
The model names genes by KEGG entries, such as gvg:HMPREF0421_20336. These are probably homologs, not this organism's own genes.

1. PYRIDOXINE-4-DEHYDROGENASE-RXN, EC 1.1.1.65
   Pyridoxol + NADP <-> Pyridoxal + NADPH + H+  (cytosol)
   Genes: gvg:HMPREF0421_20336

2. ATP:pyridoxal 5'-phosphotransferase, EC 2.7.1.35
   ATP + Pyridoxal <-> Pyridoxal phosphate + ADP + H+  (cytosol)

3. O-Phospho-4-hydroxy-L-threonine phospho-lyase (adding water), EC 4.2.3.1
   4-(Phosphonooxy)-threonine + H2O -> 4-Hydroxy-L-threonine + Phosphate  (cytosol)
   Genes: gvh:HMPREF9231_0704

4. Pyridoxal 5-Phosphate Synthase
   L-Glutamine + Glyceraldehyde3-phosphate + D-Ribulose5-phosphate -> 3 H2O + Phosphate + Pyridoxal phosphate + L-Glutamate + H+  (cytosol)